A KEGG organism pathway
Organism: Bifidobacterium breve DSM 20213 = JCM 1192 (Prokaryotes > Bacteria > Actinomycetota > Bifidobacterium)
Genes are placed on KEGG's reference pathway by orthology. The organism may not use every step.

Reactions:
  O-Succinyl-L-homoserine + Hydrogen sulfide => Succinate + L-Homocysteine. O-Succinyl-L-homoserine + Hydrogen sulfide <=> L-Homocysteine + Succinate (R01288, EC 2.5.1.48). Catalysed by cystathionine gamma-synthase: BBBR_0463.
  L-Homoserine => O-Succinyl-L-homoserine. Succinyl-CoA + L-Homoserine <=> CoA + O-Succinyl-L-homoserine (R01777, EC 2.3.1.46). Catalysed by homoserine O-succinyltransferase/O-acetyltransferase: BBBR_0259.

Name of this pathway: Sulfur metabolism - Bifidobacterium breve DSM 20213 = JCM 1192
KEGG pathway bbrd00920
Class: Metabolism > Energy metabolism

Sulfur is an essential element for life and the metabolism of organic sulfur compounds plays an important role in the global sulfur cycle. Sulfur occurs in various oxidation states ranging from +6 in sulfate to -2 in sulfide (H2S). Sulfate reduction can occur in both an energy consuming assimilatory pathway and an energy producing dissimilatory pathway. The assimilatory pathway, which is found in a wide range of organisms, produces reduced sulfur compounds for the biosynthesis of S-containing amino acids and does not lead to direct excretion of sulfide. In the dissimilatory pathway, which is restricted to obligatory anaerobic bacterial and archaeal lineages, sulfate (or sulfur) is the terminal electron acceptor of the respiratory chain producing large quantities of inorganic sulfide. Both pathways start from the activation of sulfate by reaction with ATP to form adenylyl sulfate (APS). In the assimilatory pathway APS is converted to 3'-phosphoadenylyl sulfate (PAPS) and then reduced to sulfite, and sulfite is further reduced to sulfide by the assimilatory sulfite reductase. In the dissimilatory pathway APS is directly reduced to sulfite, and sulfite is further reduced to sulfide by the dissimilatory sulfite reductase. The capacity for oxidation of sulfur is quite widespread among bacteria and archaea, comprising phototrophs and chemolithoautotrophs. The SOX (sulfur-oxidation) system is a well-known sulfur oxidation pathway and is found in both photosynthetic and non-photosynthetic sulfur-oxidizing bacteria. Green sulfur bacteria and purple sulfur bacteria carry out anoxygenic photosynthesis with reduced sulfur compounds such as sulfide and elemental sulfur, as well as thiosulfate (in some species with the SOX system), as the electron donor for photoautotrophic growth. In some chemolithoautotrophic sulfur oxidizers (such as Thiobacillus denitrificans), it has been suggested that dissimilatory sulfur reduction enzymes operate in the reverse direction, forming a sulfur oxidation pathway from sulfite to APS and then to sulfate.
